One subsystem of ecoli_k12_genome (kshitijtandon/fisabio-gapseq-workshop), a genome-scale metabolic model of an organism or community that the file does not name: 15 reactions and 5 genes.

1. NAD+ phosphohydrolase, EC 3.6.1.22
   H2O + NAD → 2 H+ + AMP + Nicotinamide ribonucleotide  (cytosol)
   Genes: NP_416754.1 or NP_417261.1 or NP_417714.1 or NP_418097.2 or YP_026280.1

2. FAD nucleotidohydrolase, EC 3.6.1.9, 3.6.1.19
   H2O + FAD → 2 H+ + AMP + FMN  (cytosol)
   Genes: NP_416754.1 or NP_417261.1 or NP_417714.1 or NP_418097.2

3. UDP-glucose glucophosphohydrolase, EC 3.6.1.9, 3.6.1.19
   H2O + UDP-glucose → 2 H+ + UMP + Glucose-1-phosphate  (cytosol)
   Genes: NP_416754.1 or NP_417261.1 or NP_417714.1 or NP_418097.2

4. GTP diphosphohydrolase (diphosphate-forming), EC 3.6.1.9, 3.6.1.19
   H2O + GTP → PPi + 2 H+ + GMP  (cytosol)
   Genes: NP_416754.1 or NP_417261.1 or NP_417714.1 or NP_418097.2

5. 3'-phosphoadenylyl-sulfate sulfohydrolase, EC 3.6.1.9, 3.6.1.19
   H2O + 3-phosphoadenylylsulfate → 2 H+ + Adenosine 3-5-bisphosphate + Sulfate  (cytosol)
   Genes: NP_416754.1 or NP_417261.1 or NP_417714.1 or NP_418097.2

6. Uridine triphosphate pyrophosphohydrolase, EC 3.6.1.9, 3.6.1.19
   H2O + UTP → PPi + 2 H+ + UMP  (cytosol)
   Genes: NP_416754.1 or NP_417261.1 or NP_417714.1 or NP_418097.2

7. Inosine 5'-triphosphate pyrophosphohydrolase, EC 3.6.1.9, 3.6.1.19
   H2O + ITP → PPi + 2 H+ + IMP  (cytosol)
   Genes: NP_416754.1 or NP_417261.1 or NP_417714.1 or NP_418097.2

8. 2'-Deoxyguanosine 5'-triphosphate diphosphohydrolase, EC 3.6.1.9, 3.6.1.19
   H2O + dGTP → PPi + 2 H+ + dGMP  (cytosol)
   Genes: NP_416754.1 or NP_417261.1 or NP_417714.1 or NP_418097.2

9. dUTP nucleotidohydrolase, EC 3.6.1.9, 3.6.1.19
   H2O + dUTP → PPi + 2 H+ + dUMP  (cytosol)
   Genes: NP_416754.1 or NP_417261.1 or NP_417714.1 or NP_418097.2

10. XTP pyrophosphohydrolase, EC 3.6.1.9, 3.6.1.19
   H2O + XTP → PPi + 2 H+ + XMP  (cytosol)
   Genes: NP_416754.1 or NP_417261.1 or NP_417714.1 or NP_418097.2

11. Deamino-NAD+ nucleotidohydrolase, EC 3.6.1.22
   H2O + Deamido-NAD → 2 H+ + AMP + Nicotinate ribonucleotide  (cytosol)
   Genes: NP_416754.1 or NP_417261.1 or NP_417714.1 or NP_418097.2 or YP_026280.1

12. Dephospho-CoA nucleotidohydrolase, EC 3.6.1.9, 3.6.1.19
   H2O + Dephospho-CoA → 2 H+ + AMP + Phosphopantetheine  (cytosol)
   Genes: NP_416754.1 or NP_417261.1 or NP_417714.1 or NP_418097.2

13. 2'-Deoxyinosine-5'-triphosphate pyrophosphohydrolase, EC 3.6.1.9, 3.6.1.19
   H2O + dITP → PPi + 2 H+ + dIMP  (cytosol)
   Genes: NP_416754.1 or NP_417261.1 or NP_417714.1 or NP_418097.2

14. Dinucleotide nucleotidohydrolase, EC 3.6.1.9, 3.6.1.19
   H2O + Dinucleotide → 2 Mononucleotide  (cytosol)
   Genes: NP_416754.1 or NP_417261.1 or NP_417714.1 or NP_418097.2

15. inosine triphosphate pyrophosphatase, EC 3.6.1.9, 3.6.1.19
   H2O + 6-Thioinosine-5'-triphosphate → PPi + H+ + 6-Thioinosine 5'-monophosphate  (cytosol)
   Genes: NP_416754.1 or NP_417261.1 or NP_417714.1 or NP_418097.2

Genes: NP_416754.1, NP_417261.1, NP_417714.1, NP_418097.2, YP_026280.1

Subsystem: pyrimidine deoxyribonucleotides dephosphorylation